A KEGG organism pathway
Organism: Saccharothrix sp. 6-C (Prokaryotes > Bacteria > Actinomycetota > Saccharothrix)
Projected from a reference pathway through KEGG orthologs, so not all of it need apply to this organism.
Only part of this genome's gene assignments is listed here. (part 4 of 4)

Further reactions:
Hydroxyproline <=> L-1-Pyrroline-3-hydroxy-5-carboxylate. Hydroxyproline + NAD+ <=> L-1-Pyrroline-3-hydroxy-5-carboxylate + NADH + H+ (R03291, EC 1.5.1.2). Catalysed by pyrroline-5-carboxylate reductase: proC.
Hydroxyproline <=> L-1-Pyrroline-3-hydroxy-5-carboxylate. Hydroxyproline + NADP+ <=> L-1-Pyrroline-3-hydroxy-5-carboxylate + NADPH + H+ (R03293, EC 1.5.1.2). Catalysed by pyrroline-5-carboxylate reductase: proC.
L-Proline <=> D-Proline (R01255, EC 5.1.1.4). Catalysed by proline racemase: IOD16_18820.
UMP <=> UTP. UTP + H2O <=> UMP + Diphosphate (R00662, EC 3.6.1.-). Catalysed by nucleoside triphosphate pyrophosphatase: maf.
UMP <=> Uridine. UMP + H2O <=> Uridine + Orthophosphate (R00963, EC 3.1.3.5). Catalysed by 5'-nucleotidase: IOD16_39195.
UMP <=> Uracil. UMP + Diphosphate <=> Uracil + 5-Phospho-alpha-D-ribose 1-diphosphate (R00966, EC 2.4.2.9). Catalysed by uracil phosphoribosyltransferase: upp (IOD16_32660); pyrimidine operon attenuation protein / uracil phosphoribosyltransferase: pyrR (IOD16_25410).
Thiamin diphosphate <=> Thiamin monophosphate. Thiamin diphosphate + H2O <=> Thiamin monophosphate + Orthophosphate (R00615, EC 3.6.1.-). Catalysed by ribosome biogenesis GTPase / thiamine phosphate phosphatase: rsgA.
Menaquinone <=> Menaquinol. Menaquinone + H+ + NADH <=> Menaquinol + NAD+ (R02964, EC 1.6.5.2). Catalysed by NAD(P)H dehydrogenase (quinone): wrbA (IOD16_23435).
Links Ubiquinol and Ubiquinone. 2 Ubiquinol + Oxygen + 4 H+ <=> 2 Ubiquinone + 2 H2O + 4 H+ (R11325, EC 7.1.1.7). Catalysed by cytochrome bd ubiquinol oxidase subunit II: cydB (IOD16_37215).
L-Homocysteine <=> L-Methionine. S-Methyl-L-methionine + L-Homocysteine <=> 2 L-Methionine (R11063, EC 2.1.1.10). Catalysed by homocysteine S-methyltransferase: mmuM (IOD16_12540).
Undecaprenyl-diphospho-N-acetylmuramoyl-L-alanyl-D-glutamyl-meso-2,6-diaminopimeloyl-D-alanyl-D-alanine <=> Undecaprenyl-diphospho-N-acetylmuramoyl-(N-acetylglucosamine)-L-alanyl-D-glutamyl-meso-2,6-diaminopimeloyl-D-alanyl-D-alanine. Undecaprenyl-diphospho-N-acetylmuramoyl-L-alanyl-D-glutamyl-meso-2,6-diaminopimeloyl-D-alanyl-D-alanine + UDP-N-acetyl-alpha-D-glucosamine <=> Undecaprenyl-diphospho-N-acetylmuramoyl-(N-acetylglucosamine)-L-alanyl-D-glutamyl-meso-2,6-diaminopimeloyl-D-alanyl-D-alanine + UDP (R05032, EC 2.4.1.227). Catalysed by UDP-N-acetylglucosamine--N-acetylmuramyl-(pentapeptide) pyrophosphoryl-undecaprenol N-acetylglucosamine transferase: murG (IOD16_28585).
Sucrose <=> D-Glucose + D-Fructose. Sucrose + H2O <=> D-Fructose + D-Glucose (R00801, EC 3.2.1.20). Catalysed by alpha-glucosidase: IOD16_03540, IOD16_03565.
alpha,alpha-Trehalose <=> D-Glucose. alpha,alpha-Trehalose + Orthophosphate <=> D-Glucose + beta-D-Glucose 1-phosphate (R02727, EC 2.4.1.64). Catalysed by alpha,alpha-trehalose phosphorylase: IOD16_09135.
Cellulose <=> Cellobiose. Cellulose + H2O <=> Cellulose + Cellobiose (R02886, EC 3.2.1.91). Catalysed by cellulose 1,4-beta-cellobiosidase: IOD16_07330.
Cellobiose <=> D-Glucose. Cellobiose + H2O <=> 2 D-Glucose (R00306, EC 3.2.1.21). Catalysed by beta-glucosidase: IOD16_19545.
Cellulose <=> Cellodextrin. Cellulose + H2O <=> Cellulose + Cellodextrin (R11307, EC 3.2.1.4). Catalysed by endoglucanase: IOD16_12515, IOD16_13565, IOD16_15240, IOD16_24580.
Cellodextrin <=> Cellobiose. Cellodextrin + (n-2) H2O <=> (n-2) D-Glucose + Cellobiose (R02887, EC 3.2.1.21). Catalysed by beta-glucosidase: IOD16_19545.
Cellodextrin <=> Cellobiose (R11308, EC 3.2.1.4, 3.2.1.91). Catalysed by endoglucanase: IOD16_12515, IOD16_13565, IOD16_15240, IOD16_24580; cellulose 1,4-beta-cellobiosidase: IOD16_07330.
beta-D-Glucoside <=> D-Glucose. beta-D-Glucoside + H2O <=> D-Glucose + ROH (R03527, EC 3.2.1.21). Catalysed by beta-glucosidase: IOD16_19545.
D-Glucuronolactone <=> D-Glucarate. D-Glucuronolactone + NAD+ + 2 H2O <=> D-Glucarate + NADH + H+ (R02957, EC 1.2.1.3). Catalysed by aldehyde dehydrogenase (NAD+): IOD16_32685.
5-Dehydro-4-deoxy-D-glucarate <=> 2,5-Dioxopentanoate. 5-Dehydro-4-deoxy-D-glucarate <=> 2,5-Dioxopentanoate + H2O + CO2 (R02279, EC 4.2.1.41). Catalysed by 5-dehydro-4-deoxyglucarate dehydratase: IOD16_05625.
L-Arabinose <=> L-Ribulose (R01761, EC 5.3.1.4). Catalysed by L-arabinose isomerase: araA (IOD16_09395).
Indole-3-acetaldehyde <=> Indole-3-acetate. Indole-3-acetaldehyde + NAD+ + H2O <=> Indole-3-acetate + NADH + H+ (R02678, EC 1.2.1.3). Catalysed by aldehyde dehydrogenase (NAD+): IOD16_32685.
Phenylacetyl-CoA <=> Phenylacetic acid. Phenylacetyl-CoA + H2O <=> Phenylacetic acid + CoA (R09840, EC 3.1.2.-). Catalysed by acyl-CoA thioesterase: paaI (IOD16_30100).
L-Formylkynurenine <=> Formylanthranilate. L-Formylkynurenine + H2O <=> Formylanthranilate + L-Alanine (R03936, EC 3.7.1.3). Catalysed by kynureninase: kynU.
Anthranilate <=> L-Kynurenine. L-Kynurenine + H2O <=> Anthranilate + L-Alanine (R00987, EC 3.7.1.3). Catalysed by kynureninase: kynU.
3-Hydroxyanthranilate <=> Cinnavalininate. 2 3-Hydroxyanthranilate + 4 Oxygen <=> Cinnavalininate + 2 Superoxide + 2 Hydrogen peroxide + 2 H+ (R02670, EC 1.11.1.21). Catalysed by catalase-peroxidase: katG.
Nicotinate D-ribonucleotide <=> Deamino-NAD+. Deamino-NAD+ + H2O <=> AMP + Nicotinate D-ribonucleotide (R03004, EC 3.6.1.22). Catalysed by NAD+ diphosphatase: nudC (IOD16_01725).
Nicotinate D-ribonucleotide <=> Nicotinate D-ribonucleoside. Nicotinate D-ribonucleotide + H2O <=> Nicotinate D-ribonucleoside + Orthophosphate (R03346, EC 3.1.3.5). Catalysed by 5'-nucleotidase: IOD16_39195.
NAD+ <=> NADP+. NADPH + NAD+ <=> NADP+ + NADH (R00112, EC 1.6.1.1). Catalysed by NAD(P) transhydrogenase: sthA (IOD16_26915).
dGDP <=> dGTP. dGTP + Pyruvate <=> dGDP + Phosphoenolpyruvate (R01858, EC 2.7.1.40). Catalysed by pyruvate kinase: pyk.
dGDP <=> dGMP. ATP + dGMP <=> ADP + dGDP (R02090, EC 2.7.4.8). Catalysed by guanylate kinase: gmk.
Links Enzyme N6-(lipoyl)lysine + 4-Methyl-2-oxopentanoate and [Dihydrolipoyllysine-residue (2-methylpropanoyl)transferase] S-(3-methylbutanoyl)dihydrolipoyllysine. 4-Methyl-2-oxopentanoate + Enzyme N6-(lipoyl)lysine <=> [Dihydrolipoyllysine-residue (2-methylpropanoyl)transferase] S-(3-methylbutanoyl)dihydrolipoyllysine + CO2 (R01702, EC 1.2.4.4). Catalysed by 2-oxoisovalerate dehydrogenase E1 component subunit alpha: pdhA.
L-Alanine <=> Pyruvate. L-Alanine + NAD+ + H2O <=> Pyruvate + Ammonia + NADH + H+ (R00396, EC 1.4.1.1). Catalysed by alanine dehydrogenase: ald (IOD16_31720).
Indole <=> L-Tryptophan. L-Serine + Indole <=> L-Tryptophan + H2O (R00674, EC 4.2.1.20). Catalysed by tryptophan synthase alpha chain: IOD16_28220.
Pyridoxal phosphate <=> Pyridoxamine phosphate. Pyridoxamine phosphate + H2O + Oxygen <=> Pyridoxal phosphate + Ammonia + Hydrogen peroxide (R00277, EC 1.4.3.5). Catalysed by pyridoxamine 5'-phosphate oxidase: pdxH.
O-Phospho-L-serine <=> L-Cysteine. O-Phospho-L-serine + Hydrogen sulfide <=> L-Cysteine + Orthophosphate (R07274, EC 2.5.1.47). Catalysed by cysteine synthase: IOD16_34320.
Thymidine <=> dTMP. ATP + Thymidine <=> ADP + dTMP (R01567, EC 2.7.1.21). Catalysed by thymidine kinase: IOD16_15915.
dTTP <=> dTMP. dTTP + H2O <=> dTMP + Diphosphate (R11323, EC 3.6.1.-). Catalysed by nucleoside triphosphate pyrophosphatase: maf.
Thymidine <=> dTMP. dTMP + H2O <=> Thymidine + Orthophosphate (R01569, EC 3.1.3.5). Catalysed by 5'-nucleotidase: IOD16_39195.
7,8-Diaminononanoate <=> 8-Amino-7-(carboxyamino)nonanoate. 7,8-Diaminononanoate + CO2 <=> 8-Amino-7-(carboxyamino)nonanoate (R12933, EC 6.3.3.3). Catalysed by dethiobiotin synthetase: bioD.
Clavulanate-9-aldehyde <=> Clavulanic acid. Clavulanate-9-aldehyde + NADPH + H+ <=> Clavulanic acid + NADP+ (R05471). Catalysed by clavulanate-9-aldehyde reducatase: IOD16_39625.
Urea <=> HCO3-. Urea + 2 H2O <=> HCO3- + 2 Ammonia (R13420, EC 3.5.1.5). Catalysed by urease subunit beta: IOD16_39385.
ADP-glucose <=> alpha-Maltose 1-phosphate. ADP-glucose + D-Glucose 1-phosphate <=> ADP + alpha-Maltose 1-phosphate (R11530, EC 2.4.1.342). Catalysed by alpha-maltose-1-phosphate synthase: glgA (IOD16_01340).
Starch <=> Dextrin. Starch <=> Dextrin + Maltose (R02112, EC 3.2.1.1). Catalysed by maltose alpha-D-glucosyltransferase / alpha-amylase: treS (IOD16_15265), treS (IOD16_30285).
Maltodextrin <=> Maltose. Maltodextrin + H2O <=> Maltose (R11262, EC 3.2.1.1). Catalysed by maltose alpha-D-glucosyltransferase / alpha-amylase: treS.
Maltose <=> D-Glucose. Maltose + H2O <=> 2 D-Glucose (R00028, EC 3.2.1.20). Catalysed by alpha-glucosidase: IOD16_03540, IOD16_03565.
Maltose <=> alpha,alpha-Trehalose (R01557, EC 5.4.99.16). Catalysed by maltose alpha-D-glucosyltransferase / alpha-amylase: treS.
Maltose <=> D-Glucose. Amylose + n D-Glucose <=> n Maltose (R05196, EC 2.4.1.25). Catalysed by 4-alpha-glucanotransferase: malQ.
Naringenin <=> Naringenin 7-O-beta-D-glucoside. Naringenin 7-O-beta-D-glucoside + H2O <=> Naringenin + beta-D-Glucose (R13081, EC 3.2.1.21). Catalysed by beta-glucosidase: IOD16_19545.
(S)-4-Hydroxymandelonitrile <=> Dhurrin. Dhurrin + H2O <=> (S)-4-Hydroxymandelonitrile + beta-D-Glucose (R10035, EC 3.2.1.21). Catalysed by beta-glucosidase: IOD16_19545.
Sphinganine <=> Dihydroceramide. Dihydroceramide + H2O <=> Fatty acid + Sphinganine (R06518, EC 3.5.1.23). Catalysed by neutral ceramidase: IOD16_16815.
Phytosphingosine <=> Phytoceramide. Phytoceramide + H2O <=> Fatty acid + Phytosphingosine (R06528, EC 3.5.1.23). Catalysed by neutral ceramidase: IOD16_16815.
N-Acylsphingosine <=> Glucosylceramide. Glucosylceramide + H2O <=> D-Glucose + N-Acylsphingosine (R01498, EC 3.2.1.45). Catalysed by glucosylceramidase: IOD16_28110.
Reduced FMN <=> Dimethylbenzimidazole. Reduced FMN + Oxygen <=> Dimethylbenzimidazole + D-Erythrose 4-phosphate + H2O (R09083, EC 1.13.11.79). Catalysed by 5,6-dimethylbenzimidazole synthase: bluB (IOD16_00215).
L-Ribulose 5-phosphate <=> L-Ribulose. ATP + L-Ribulose <=> ADP + L-Ribulose 5-phosphate (R02439, EC 2.7.1.16). Catalysed by L-ribulokinase: araB.
5-Oxoproline <=> L-Glutamate. ATP + 5-Oxoproline + 2 H2O <=> ADP + Orthophosphate + L-Glutamate (R00251, EC 3.5.2.9). Catalysed by 5-oxoprolinase (ATP-hydrolysing) subunit A: IOD16_29465.
Propanoate <=> Propanoyl-CoA. ATP + Propanoate + CoA <=> AMP + Diphosphate + Propanoyl-CoA (R00925, EC 6.2.1.1). Catalysed by acetyl-CoA synthetase: acs.
Glycerone <=> Glycerone phosphate. Phosphoenolpyruvate + Glycerone <=> Pyruvate + Glycerone phosphate (R01012, EC 2.7.1.121). Catalysed by phosphoenolpyruvate---glycerone phosphotransferase subunit DhaK: dhaK (IOD16_30520); phosphoenolpyruvate---glycerone phosphotransferase subunit DhaL: dhaL (IOD16_30515).
4-Aminobutyraldehyde <=> 4-Aminobutanoate. 4-Aminobutyraldehyde + NADP+ + H2O <=> 4-Aminobutanoate + NADPH + H+ (R01986, EC 1.2.1.3). Catalysed by aldehyde dehydrogenase (NAD+): IOD16_32685.
4-Aminobutyraldehyde <=> 4-Aminobutanoate. 4-Aminobutyraldehyde + NAD+ + H2O <=> 4-Aminobutanoate + NADH + H+ (R02549, EC 1.2.1.3). Catalysed by aldehyde dehydrogenase (NAD+): IOD16_32685.
L-Glutamate 5-semialdehyde <=> L-Glutamate. L-Glutamate 5-semialdehyde + NAD+ + H2O <=> L-Glutamate + NADH + H+ (R00245, EC 1.2.1.88). Catalysed by 1-pyrroline-5-carboxylate dehydrogenase: pruA.
D-Galactose <=> D-Tagatose (R13545, EC 5.3.1.4). Catalysed by L-arabinose isomerase: araA.
Arabinan <=> L-Arabinose. Arabinan + H2O <=> Arabinan + L-Arabinose (R01762, EC 3.2.1.55). Catalysed by alpha-L-arabinofuranosidase: IOD16_07730.
Raffinose <=> Sucrose. Raffinose + H2O <=> D-Galactose + Sucrose (R01103, EC 3.2.1.22). Catalysed by alpha-galactosidase: IOD16_22280.
Melibiose <=> D-Glucose. Melibiose + H2O <=> D-Galactose + D-Glucose (R01101, EC 3.2.1.22). Catalysed by alpha-galactosidase: IOD16_22280.
D-Gal alpha 1->6D-Gal alpha 1->6D-Glucose <=> D-Galactose. D-Gal alpha 1->6D-Gal alpha 1->6D-Glucose + H2O <=> D-Galactose + Melibiose (R05549, EC 3.2.1.22). Catalysed by alpha-galactosidase: IOD16_22280.
Raffinose <=> Stachyose. Stachyose + H2O <=> Raffinose + D-Galactose (R03634, EC 3.2.1.22). Catalysed by alpha-galactosidase: IOD16_22280.
sn-Glycerol 3-phosphate <=> Glycerol. ATP + Glycerol <=> ADP + sn-Glycerol 3-phosphate (R00847, EC 2.7.1.30). Catalysed by glycerol kinase: glpK (IOD16_11635), glpK (IOD16_32525).
Acylglycerone phosphate <=> O-Alkylglycerone phosphate. Acylglycerone phosphate + Long-chain alcohol <=> O-Alkylglycerone phosphate + Long-chain acid anion (R04311, EC 2.5.1.26). Catalysed by alkyldihydroxyacetonephosphate synthase: IOD16_39565.
N-Acetyl-D-glucosamine 6-phosphate <=> D-Glucosamine 6-phosphate. N-Acetyl-D-glucosamine 6-phosphate + H2O <=> D-Glucosamine 6-phosphate + Acetate (R02059, EC 3.5.1.25). Catalysed by N-acetylglucosamine-6-phosphate deacetylase: nagA (IOD16_35585), nagA (IOD16_38785).
N-Acetyl-D-glucosamine 6-phosphate <=> N-Acetylmuramic acid 6-phosphate. (R)-Lactate + N-Acetyl-D-glucosamine 6-phosphate <=> N-Acetylmuramic acid 6-phosphate + H2O (R08555, EC 4.2.1.126). Catalysed by N-acetylmuramic acid 6-phosphate etherase: murQ (IOD16_38175).
Lactosylceramide <=> Globotriaosylceramide. H2O + Globotriaosylceramide <=> D-Galactose + Lactosylceramide (R05961, EC 3.2.1.22). Catalysed by alpha-galactosidase: IOD16_22280.
Globotriaosylceramide <=> Globoside. H2O + Globoside <=> N-Acetyl-D-galactosamine + Globotriaosylceramide (R05963, EC 3.2.1.52). Catalysed by hexosaminidase: IOD16_38990.
GM3 <=> GM2. GM2 + H2O <=> GM3 + N-Acetyl-D-galactosamine (R06004, EC 3.2.1.52). Catalysed by hexosaminidase: IOD16_38990.
Pectate <=> 4-(4-Deoxy-alpha-D-gluc-4-enuronosyl)-D-galacturonate. Pectate <=> 4-(4-Deoxy-alpha-D-gluc-4-enuronosyl)-D-galacturonate + Pectate (R02361, EC 4.2.2.2). Catalysed by pectate lyase: IOD16_17075.
CDP-diacylglycerol <=> Phosphatidylglycerophosphate. CDP-diacylglycerol + sn-Glycerol 3-phosphate <=> CMP + Phosphatidylglycerophosphate (R01801, EC 2.7.8.5). Catalysed by CDP-diacylglycerol---glycerol-3-phosphate 3-phosphatidyltransferase: pgsA (IOD16_28760).
D-Glucose 6-phosphate <=> 1D-myo-Inositol 3-phosphate (R07324, EC 5.5.1.4). Catalysed by myo-inositol-1-phosphate synthase: IOD16_13860.
Lactosylceramide sulfate <=> Gangliotriaosylceramide-II3 sulfate. Gangliotriaosylceramide-II3 sulfate + H2O <=> Lactosylceramide sulfate + N-Acetyl-D-galactosamine (R12963, EC 3.2.1.52). Catalysed by hexosaminidase: IOD16_38990.
Glutathione <=> Cys-Gly. Glutathione + H2O <=> Cys-Gly + L-Glutamate (R00494, EC 3.4.19.13). Catalysed by gamma-glutamyltranspeptidase / glutathione hydrolase: ggt (IOD16_25345), IOD16_36880.
Cys-Gly <=> Glycine + L-Cysteine. Cys-Gly + H2O <=> L-Cysteine + Glycine (R00899, EC 3.4.11.2). Catalysed by aminopeptidase N: pepN (IOD16_03635).
Glutathione <=> (5-L-Glutamyl)-L-amino acid. Glutathione + L-Amino acid <=> Cys-Gly + (5-L-Glutamyl)-L-amino acid (R01262, EC 2.3.2.2). Catalysed by gamma-glutamyltranspeptidase / glutathione hydrolase: ggt, IOD16_36880.
R-S-Glutathione <=> R-S-Cysteinylglycine. R-S-Glutathione + H2O <=> R-S-Cysteinylglycine + L-Glutamate (R03916, EC 2.3.2.2). Catalysed by gamma-glutamyltranspeptidase / glutathione hydrolase: ggt, IOD16_36880.
R-S-Cysteinylglycine <=> S-Substituted L-cysteine. R-S-Cysteinylglycine + H2O <=> S-Substituted L-cysteine + Glycine (R04951, EC 3.4.11.2). Catalysed by aminopeptidase N: pepN.
Glutathione disulfide <=> Glutathione. Hydrogen peroxide + 2 Glutathione <=> Glutathione disulfide + 2 H2O (R00274, EC 1.11.1.9). Catalysed by glutathione peroxidase: IOD16_31705.
Peptide <=> L-Proline. Peptide + H2O <=> L-Proline + Peptide (R00135, EC 3.4.11.5). Catalysed by proline iminopeptidase: pip (IOD16_01930).
4-Hydroxy-2-oxoglutarate <=> Glyoxylate. 4-Hydroxy-2-oxoglutarate <=> Pyruvate + Glyoxylate (R00470, EC 4.1.3.42). Catalysed by 2-dehydro-3-deoxyphosphogluconate aldolase / (4S)-4-hydroxy-2-oxoglutarate aldolase: eda.
L-Asparagine <=> L-Aspartate. ATP + L-Aspartate + L-Glutamine + H2O <=> AMP + Diphosphate + L-Asparagine + L-Glutamate (R00578, EC 6.3.5.4). Catalysed by asparagine synthase (glutamine-hydrolysing): asnB (IOD16_04880).
ITP <=> IMP. ITP + H2O <=> IMP + Diphosphate (R00720, EC 3.6.1.66). Catalysed by XTP/dITP diphosphohydrolase: rdgB.
ITP <=> IDP. ATP + IDP <=> ADP + ITP (R00722, EC 2.7.4.6). Catalysed by nucleoside-diphosphate kinase: ndk.
Cob(I)alamin <=> Cobamide coenzyme. ATP + Cob(I)alamin <=> Triphosphate + Cobamide coenzyme (R01492, EC 2.5.1.17). Catalysed by cob(I)alamin adenosyltransferase: cobO.
Deoxycytidine <=> dCMP. dCMP + H2O <=> Deoxycytidine + Orthophosphate (R01664, EC 3.1.3.5). Catalysed by 5'-nucleotidase: IOD16_39195.
Pyridoxal <=> Pyridoxamine. Pyridoxamine + H2O + Oxygen <=> Pyridoxal + Ammonia + Hydrogen peroxide (R01710, EC 1.4.3.5). Catalysed by pyridoxamine 5'-phosphate oxidase: pdxH.
Pyridoxal <=> Pyridoxine. Pyridoxine + Oxygen <=> Pyridoxal + Hydrogen peroxide (R01711, EC 1.4.3.5). Catalysed by pyridoxamine 5'-phosphate oxidase: pdxH.
Imidazole-4-acetaldehyde <=> Imidazole-4-acetate. Imidazole-4-acetaldehyde + NAD+ + H2O <=> Imidazole-4-acetate + NADH + H+ (R04065, EC 1.2.1.3). Catalysed by aldehyde dehydrogenase (NAD+): IOD16_32685.
Nicotinamide-beta-riboside <=> Nicotinamide D-ribonucleotide. Nicotinamide D-ribonucleotide + H2O <=> Nicotinamide-beta-riboside + Orthophosphate (R02323, EC 3.1.3.5). Catalysed by 5'-nucleotidase: IOD16_39195.
Nicotinamide D-ribonucleotide <=> NAD+. NAD+ + H2O <=> AMP + Nicotinamide D-ribonucleotide (R00103, EC 3.6.1.22). Catalysed by NAD+ diphosphatase: nudC.
Deoxycytidine <=> Deoxyuridine. Deoxycytidine + H2O <=> Deoxyuridine + Ammonia (R02485, EC 3.5.4.5). Catalysed by cytidine deaminase: IOD16_32785.
Deoxyuridine <=> dUMP. ATP + Deoxyuridine <=> ADP + dUMP (R02099, EC 2.7.1.21). Catalysed by thymidine kinase: IOD16_15915.
Deoxyuridine <=> dUMP. dUMP + H2O <=> Deoxyuridine + Orthophosphate (R02102, EC 3.1.3.5). Catalysed by 5'-nucleotidase: IOD16_39195.
2-Deoxy-D-ribose 5-phosphate <=> D-Glyceraldehyde 3-phosphate. 2-Deoxy-D-ribose 5-phosphate <=> D-Glyceraldehyde 3-phosphate + Acetaldehyde (R01066, EC 4.1.2.4). Catalysed by deoxyribose-phosphate aldolase: deoC (IOD16_32680).
UDP-N-acetylmuramoyl-L-alanine <=> UDP-N-acetylmuramoyl-L-alanyl-D-glutamate. ATP + UDP-N-acetylmuramoyl-L-alanine + D-Glutamate <=> ADP + Orthophosphate + UDP-N-acetylmuramoyl-L-alanyl-D-glutamate (R02783, EC 6.3.2.9). Catalysed by UDP-N-acetylmuramoylalanine--D-glutamate ligase: murD (IOD16_28610).
MurAc(oyl-L-Ala-D-gamma-Glu-L-Lys-D-Ala-D-Ala)-diphospho-undecaprenol <=> Undecaprenyl-diphospho-N-acetylmuramoyl-(N-acetylglucosamine)-L-alanyl-gamma-D-glutamyl-L-lysyl-D-alanyl-D-alanine. MurAc(oyl-L-Ala-D-gamma-Glu-L-Lys-D-Ala-D-Ala)-diphospho-undecaprenol + UDP-N-acetyl-alpha-D-glucosamine <=> Undecaprenyl-diphospho-N-acetylmuramoyl-(N-acetylglucosamine)-L-alanyl-gamma-D-glutamyl-L-lysyl-D-alanyl-D-alanine + UDP (R05662, EC 2.4.1.227). Catalysed by UDP-N-acetylglucosamine--N-acetylmuramyl-(pentapeptide) pyrophosphoryl-undecaprenol N-acetylglucosamine transferase: murG.
XTP <=> Xanthosine 5'-phosphate. XTP + H2O <=> Xanthosine 5'-phosphate + Diphosphate (R02720, EC 3.6.1.66). Catalysed by XTP/dITP diphosphohydrolase: rdgB.
4-Trimethylammoniobutanal <=> 4-Trimethylammoniobutanoate. 4-Trimethylammoniobutanal + NAD+ + H2O <=> 4-Trimethylammoniobutanoate + NADH + H+ (R03283, EC 1.2.1.3). Catalysed by aldehyde dehydrogenase (NAD+): IOD16_32685.
2-Carboxy-2,5-dihydro-5-oxofuran-2-acetate <=> 3-Carboxy-cis,cis-muconate (R03307, EC 5.5.1.2). Catalysed by 3-carboxy-cis,cis-muconate cycloisomerase: pcaB (IOD16_10825).
3-Carboxy-cis,cis-muconate <=> 3,4-Dihydroxybenzoate. 3,4-Dihydroxybenzoate + Oxygen <=> 3-Carboxy-cis,cis-muconate (R01631, EC 1.13.11.3). Catalysed by protocatechuate 3,4-dioxygenase, beta subunit: pcaH (IOD16_10815).
2',3'-Cyclic AMP <=> 3'-AMP. 2',3'-Cyclic AMP + H2O <=> 3'-AMP (R03537, EC 3.1.4.16). Catalysed by 2',3'-cyclic-nucleotide 2'-phosphodiesterase / 3'-nucleotidase: IOD16_08475.
3'-AMP <=> Adenosine. 3'-AMP + H2O <=> Adenosine + Orthophosphate (R01562, EC 3.1.3.6). Catalysed by 2',3'-cyclic-nucleotide 2'-phosphodiesterase / 3'-nucleotidase: IOD16_08475.
2',3'-Cyclic UMP <=> 3'-UMP. 2',3'-Cyclic UMP + H2O <=> 3'-UMP (R03538, EC 3.1.4.16). Catalysed by 2',3'-cyclic-nucleotide 2'-phosphodiesterase / 3'-nucleotidase: IOD16_08475.
3'-UMP <=> Uridine. 3'-UMP + H2O <=> Uridine + Orthophosphate (R01877, EC 3.1.3.6). Catalysed by 2',3'-cyclic-nucleotide 2'-phosphodiesterase / 3'-nucleotidase: IOD16_08475.
Carbamate <=> Carbamoyl phosphate. ATP + Carbamate <=> ADP + Carbamoyl phosphate (R01395, EC 6.3.5.5). Catalysed by carbamoyl-phosphate synthase large subunit: carB; carbamoyl-phosphate synthase small subunit: carA.
Phylloquinone <=> Phylloquinol. Phylloquinone + NADH + H+ <=> Phylloquinol + NAD+ (R03816, EC 1.6.5.2). Catalysed by NAD(P)H dehydrogenase (quinone): wrbA.
Glutaminyl-tRNA <=> L-Glutamyl-tRNA(Gln). Glutaminyl-tRNA + L-Glutamate + Orthophosphate + ADP <=> L-Glutamyl-tRNA(Gln) + L-Glutamine + ATP + H2O (R03905, EC 6.3.5.7). Catalysed by aspartyl-tRNA(Asn)/glutamyl-tRNA(Gln) amidotransferase subunit A: gatA (IOD16_29995); aspartyl-tRNA(Asn)/glutamyl-tRNA(Gln) amidotransferase subunit B: gatB (IOD16_29985); aspartyl-tRNA(Asn)/glutamyl-tRNA(Gln) amidotransferase subunit C: gatC (IOD16_30000).
2',3'-Cyclic CMP <=> 3'-CMP. 2',3'-Cyclic CMP + H2O <=> 3'-CMP (R03929, EC 3.1.4.16). Catalysed by 2',3'-cyclic-nucleotide 2'-phosphodiesterase / 3'-nucleotidase: IOD16_08475.
3'-CMP <=> Cytidine. 3'-CMP + H2O <=> Cytidine + Orthophosphate (R02370, EC 3.1.3.6). Catalysed by 2',3'-cyclic-nucleotide 2'-phosphodiesterase / 3'-nucleotidase: IOD16_08475.
Globoside <=> alpha-D-Galactosyl-(1->4)-beta-D-galactosyl-(1->4)-beta-D-glucosyl-(1<->1)-ceramide. alpha-D-Galactosyl-(1->4)-beta-D-galactosyl-(1->4)-beta-D-glucosyl-(1<->1)-ceramide + N-Acetyl-D-galactosamine <=> Globoside + H2O (R04184, EC 3.2.1.52). Catalysed by hexosaminidase: IOD16_38990.
alpha-D-Galactosyl-(1->4)-beta-D-galactosyl-(1->4)-beta-D-glucosyl-(1<->1)-ceramide <=> Lactosylceramide. alpha-D-Galactosyl-(1->4)-beta-D-galactosyl-(1->4)-beta-D-glucosyl-(1<->1)-ceramide + H2O <=> D-Galactose + Lactosylceramide (R03618, EC 3.2.1.22). Catalysed by alpha-galactosidase: IOD16_22280.
N-Acetyl-D-galactosaminyl-(N-acetylneuraminyl)-D-galactosyl-D-glucosylceramide <=> GM3. N-Acetyl-D-galactosaminyl-(N-acetylneuraminyl)-D-galactosyl-D-glucosylceramide + H2O <=> GM3 + N-Acetyl-D-galactosamine (R04586, EC 3.2.1.52). Catalysed by hexosaminidase: IOD16_38990.
Cortolone <=> Tetrahydrocortisone. Cortolone + NAD+ <=> Tetrahydrocortisone + NADH + H+ (R04831, EC 1.1.1.53). Catalysed by 3alpha(or 20beta)-hydroxysteroid dehydrogenase: IOD16_17960.
Cortol <=> Urocortisol. Cortol + NAD+ <=> Urocortisol + NADH + H+ (R04834, EC 1.1.1.53). Catalysed by 3alpha(or 20beta)-hydroxysteroid dehydrogenase: IOD16_17960.
Pregnanediol <=> Pregnanolone. Pregnanediol + NAD+ <=> Pregnanolone + NADH + H+ (R04847, EC 1.1.1.53). Catalysed by 3alpha(or 20beta)-hydroxysteroid dehydrogenase: IOD16_17960.
5-Hydroxyindoleacetaldehyde <=> 5-Hydroxyindoleacetate. 5-Hydroxyindoleacetaldehyde + NAD+ + H2O <=> 5-Hydroxyindoleacetate + H+ + NADH (R04903, EC 1.2.1.3). Catalysed by aldehyde dehydrogenase (NAD+): IOD16_32685.
Selenohomocysteine <=> L-Selenomethionine. Selenohomocysteine + 5-Methyltetrahydropteroyltri-L-glutamate <=> L-Selenomethionine + Tetrahydropteroyltri-L-glutamate (R09365, EC 2.1.1.13). Catalysed by 5-methyltetrahydrofolate--homocysteine methyltransferase: metH.
L-Selenomethionine <=> Selenomethionyl-tRNA(Met). ATP + L-Selenomethionine + tRNA(Met) <=> AMP + Diphosphate + Selenomethionyl-tRNA(Met) (R04773, EC 6.1.1.10). Catalysed by methionyl-tRNA synthetase: IOD16_00470.
GA2 <=> Lactosylceramide. GA2 + H2O <=> Lactosylceramide + N-Acetyl-D-galactosamine (R03492, EC 3.2.1.52). Catalysed by hexosaminidase: IOD16_38990.
2',3'-Cyclic GMP <=> Guanosine 3'-phosphate. 2',3'-Cyclic GMP + H2O <=> Guanosine 3'-phosphate (R05135, EC 3.1.4.16). Catalysed by 2',3'-cyclic-nucleotide 2'-phosphodiesterase / 3'-nucleotidase: IOD16_08475.
Guanosine 3'-phosphate <=> Guanosine. Guanosine 3'-phosphate + H2O <=> Guanosine + Orthophosphate (R02148, EC 3.1.3.6). Catalysed by 2',3'-cyclic-nucleotide 2'-phosphodiesterase / 3'-nucleotidase: IOD16_08475.
trans-3-Chloroacrylic acid <=> trans-3-Chloroallyl aldehyde. trans-3-Chloroallyl aldehyde + H2O <=> trans-3-Chloroacrylic acid + 2 H+ (R05237, EC 1.2.1.3). Catalysed by aldehyde dehydrogenase (NAD+): IOD16_32685.
cis-3-Chloroacrylic acid <=> cis-3-Chloroallyl aldehyde. cis-3-Chloroallyl aldehyde + H2O <=> cis-3-Chloroacrylic acid + 2 H+ (R05238, EC 1.2.1.3). Catalysed by aldehyde dehydrogenase (NAD+): IOD16_32685.
Chloroacetic acid <=> Chloroacetaldehyde. Chloroacetaldehyde + NAD+ + H2O <=> Chloroacetic acid + NADH + H+ (R05286, EC 1.2.1.3). Catalysed by aldehyde dehydrogenase (NAD+): IOD16_32685.
7,9,12-Decaketide intermediate 4 <=> 7,9,12-Decaketide intermediate 5. 7,9,12-Decaketide intermediate 4 + NADPH + H+ <=> 7,9,12-Decaketide intermediate 5 + NADP+ (R09264, EC 1.1.1.-). Catalysed by ketoreductase: fabG.
Linamarin <=> Acetone cyanohydrin. Linamarin + H2O <=> Acetone cyanohydrin + beta-D-Glucose (R10040, EC 3.2.1.21). Catalysed by beta-glucosidase: IOD16_19545.
Propan-2-ol <=> Acetone. Propan-2-ol + NAD+ <=> Acetone + NADH + H+ (R10703, EC 1.1.1.-). Catalysed by alcohol dehydrogenase: IOD16_23635.
Daidzin <=> Daidzein. Daidzin + H2O <=> Daidzein + beta-D-Glucose (R13051, EC 3.2.1.21). Catalysed by beta-glucosidase: IOD16_19545.

Other genes on the map:
atpB (IOD16_30680): F-type H+-transporting ATPase subunit a [K02108]
atpD (IOD16_30650): F-type H+/Na+-transporting ATPase subunit beta [K02112; EC 7.1.2.2, 7.2.2.1]
IOD16_30665: F0F1 ATP synthase subunit delta [K02113]
ctaD (IOD16_02830): cytochrome c oxidase subunit I [K02274; EC 7.1.1.9]
ctaD (IOD16_11365): cytochrome c oxidase subunit I [K02274; EC 7.1.1.9]
coxB (IOD16_04885): cytochrome c oxidase subunit II [K02275; EC 7.1.1.9]
IOD16_04925: heme-copper oxidase subunit III [K02276; EC 7.1.1.9]
IOD16_28630: penicillin-binding protein 2 [K03587; EC 3.4.16.4]
IOD16_04935: Rieske 2Fe-2S domain-containing protein [K03890; EC 7.1.1.8]
IOD16_04890: cytochrome c oxidase subunit 4 [K27109; EC 7.1.1.9]

The pathway described above: Metabolic pathways - Saccharothrix sp. 6-C
KEGG pathway sacx01100

Modules complete in this genome:
Valine/isoleucine biosynthesis, pyruvate => valine / 2-oxobutanoate => isoleucine (M00019)
Histidine biosynthesis, PRPP => histidine (M00026)
Ornithine biosynthesis, glutamate => ornithine (M00028)
De novo purine biosynthesis, PRPP + glutamine => IMP (M00048)
Adenine ribonucleotide biosynthesis, IMP => ADP,ATP (M00049)
Polyamine biosynthesis, arginine => ornithine => putrescine (M00134)
beta-Oxidation, acyl-CoA synthesis (M00086)
NADH:quinone oxidoreductase, prokaryotes (M00144)
Succinate dehydrogenase, prokaryotes (M00149)
Citrate cycle, first carbon oxidation, oxaloacetate => 2-oxoglutarate (M00010)
Citrate cycle, second carbon oxidation, 2-oxoglutarate => oxaloacetate (M00011)
Glycolysis, core module involving three-carbon compounds (M00002)
Gluconeogenesis, oxaloacetate => fructose-6P (M00003)
Glycolysis (Embden-Meyerhof pathway), glucose => pyruvate (M00001)
Pentose phosphate pathway, non-oxidative phase, fructose-6P => ribose-5P (M00007)
Entner-Doudoroff pathway, glucose-6P => glyceraldehyde-3P + pyruvate (M00008)
Proline biosynthesis, glutamate => proline (M00015)
Lysine biosynthesis, succinyl-DAP pathway, aspartate => lysine (M00016)
Biotin biosynthesis, pimeloyl-ACP/CoA => biotin (M00123)
C5 isoprenoid biosynthesis, non-mevalonate pathway (M00096)
Cytochrome bc1 complex respiratory unit (M00151)
Cytochrome c oxidase, prokaryotes (M00155)
Glycine cleavage system (M00621)
Galactose degradation, Leloir pathway, galactose => alpha-D-glucose-1P (M00632)
UDP-Gal biosynthesis, Gal => UDP-Gal (M00554)
Dissimilatory nitrate reduction, nitrate => ammonia (M00530)
Isoleucine biosynthesis, threonine => 2-oxobutanoate => isoleucine (M00570)
F-type ATPase, prokaryotes and chloroplasts (M00157)
Leucine biosynthesis, 2-oxoisovalerate => 2-oxoisocaproate (M00432)
Pyruvate oxidation, pyruvate => acetyl-CoA (M00307)
Phosphatidylethanolamine (PE) biosynthesis, PA => PS => PE (M00093)
Arginine biosynthesis, ornithine => arginine (M00844)
Glycogen biosynthesis, glucose-1P => glycogen/starch (M00854)
Lipoic acid biosynthesis, plants and bacteria, octanoyl-ACP => dihydrolipoyl-E2/H (M00881)
Proline metabolism (M00972)
UDP-GlcNAc biosynthesis, prokaryotes, Fru-6P => UDP-GlcNAc (M00909)
Pyridoxal phosphate biosynthesis, R5P + glyceraldehyde-3P + glutamine => pyridoxal-P (M00916)
UDP-MurNAc biosynthesis, Fru-6P => UDP-MurNAc (M00995)
Ornithine-ammonia cycle (M00978)
